SRR9275266.asm1 (Gibbons-Lab/2021_microbiome_course_data): Fatty acid activation
Organism: an organism or community that the file does not name
7 reactions and 6 genes.
The model file names no subsystems; reactions are grouped by the subsystem or pathway that their identifiers have in BiGG, VMH, KEGG or MetaCyc, so a group may be only a fragment of its pathway.

- ATP + CoA + Hexadecanoate (n-C16:0) → AMP + Palmitoyl-CoA (n-C16:0CoA) + Diphosphate in the cytosol. Fatty acid  CoA ligase  hexadecanoate (EC 6.2.1.3), encoded by k79_108_31 or k79_117_33 or k79_197_44 or k79_256_39 or k79_291_64 or k79_7_3.
- ATP + CoA + Hexadecenoate (n-C16:1) → AMP + Hexadecenoyl-CoA (n-C16:1CoA) + Diphosphate in the cytosol. Fatty acid  CoA ligase  hexadecenoate, encoded by k79_108_31 or k79_117_33 or k79_197_44 or k79_256_39 or k79_291_64 or k79_7_3.
- ATP + CoA + Octadecanoate (n-C18:0) → AMP + Diphosphate + Stearoyl-CoA (n-C18:0CoA) in the cytosol. Fatty acid  CoA ligase  octadecanoate (EC 6.2.1.3), encoded by k79_117_33 or k79_197_44 or k79_256_39 or k79_291_64 or k79_7_3.
- ATP + CoA + Octadecenoate (n-C18:1) → AMP + Octadecenoyl-CoA (n-C18:1CoA) + Diphosphate in the cytosol. Fatty acid  CoA ligase  octadecenoate, encoded by k79_108_31 or k79_117_33 or k79_197_44 or k79_256_39 or k79_291_64 or k79_7_3.
- ATP + CoA + Vaccenic acid → AMP + Diphosphate + Vaccenyl coenzyme A in the cytosol. Fatty-acid--CoA ligase, encoded by k79_117_33 or k79_256_39 or k79_291_64.
- ATP + CoA + Linoleic acid (all cis C18:2) n-6 → AMP + Linoleic coenzyme A + Diphosphate in the cytosol. Linoleic acid:CoA ligase (AMP-forming) (EC 6.2.1.3), encoded by k79_117_33 or k79_197_44 or k79_256_39 or k79_291_64 or k79_7_3.
- ATP + CoA + Octanoate (n-C8:0) → AMP + Octanoyl-CoA (n-C8:0CoA) + Diphosphate in the cytosol. Fatty-acid--CoA ligase (octanoate) (EC 6.2.1.3), encoded by k79_117_33 or k79_197_44 or k79_256_39 or k79_291_64 or k79_7_3.

Genes: k79_108_31, k79_117_33, k79_197_44, k79_256_39, k79_291_64, k79_7_3